One subsystem of 675806.3 (emmamglass/ProbioticsAndWomensHealth), a genome-scale metabolic model of Vibrio mimicus MB451: 10 reactions and 17 genes.
The model file names no subsystems; reactions are grouped by the subsystem or pathway that their identifiers have in BiGG, VMH, KEGG or MetaCyc, so a group may be only a fragment of its pathway.
Identifiers like cchv:BTM20_01760 are KEGG genes, often of other species, which seem to stand in for this genome's matching genes.

1. Phosphatidylglycerol:Membrane-Derived-Oligosaccharide-D-Glucose Glycerophosphotransferase, EC 2.7.8.20
   Diglucosyl-diacylglycerol + Phosphatidylglycerol ⇌ Glycerophosphoglycoglycerolipid + 1,2-Diacyl-sn-glycerol  (cytosol)
   Genes: cchv:BTM20_01760 or merd:EB233_23645 or aoa:dqs_3488 or pod:PODO_25450

2. UDPglucose:1,2-diacylglycerol 3-D-glucosyltransferase, EC 2.4.1.157, 2.4.1.336
   1,2-Diacyl-sn-glycerol + UDP-glucose ⇌ Glcbeta1->3acyl2Gro + UDP  (cytosol)
   Genes: calh:IJ00_07135 or moy:CVS54_00194 or mpz:Marpi_0366

3. Diacylglycerol Acylhydrolase, EC 3.1.1.3, 3.1.1.79
   H2O + 1,2-Diacyl-sn-glycerol ⇌ Glyceride + Carboxylic acid + H+  (cytosol)
   Genes: amal:I607_15415 or dsh:Dshi_2914

4. Monoacylglycerol Acylhydrolase, EC 3.1.1.23, 3.1.1.79
   H2O + Glyceride ⇌ Carboxylic acid + H+ + Glycerol  (cytosol)
   Genes: cmp:Cha6605_1617

5. ATP:glycerol 3-phosphotransferase, EC 2.7.1.30
   ATP + Glycerol ⇌ ADP + H+ + Glycerol-3-phosphate  (cytosol)
   Genes: vmi:AL543_03355

6. Sn-Glycerol-3-Phosphate Phosphohydrolase, EC 3.1.3.21
   Glycerol-3-phosphate + H2O → Glycerol + Phosphate  (cytosol)
   Genes: vpn:A21D_00453

7. ATP:1,2-diacylglycerol 3-phosphotransferase, EC 2.7.1.107
   ATP + 1,2-Diacyl-sn-glycerol ⇌ ADP + H+ + 1,2-diacyl-sn-glycerol 3-phosphate  (cytosol)
   Genes: vmi:AL543_03485

8. D-Glyceraldehyde:Nad+ Oxidoreductase, EC 1.2.1.3
   D-Glyceraldehyde + H2O + NAD → Glycerate + NADH + 2 H+  (cytosol)
   Genes: bxe:Bxe_A0172 or sld:T261_0279 or bme:BMEII0141

9. Triacylglycerol acylhydrolase, EC 3.1.1.3
   Triglyceride + H2O ⇌ 1,2-Diacyl-sn-glycerol + H+ + Fatty acid  (cytosol)
   Genes: amal:I607_15415 or dsh:Dshi_2914

10. Digalactosyl-diacylglycerol galactohydrolase, EC 3.2.1.22
   2,3-Di-O-acyl-1-O-(6-O-alpha-D-galactosyl-beta-D-galactosyl)-D- glycerol + H2O ⇌ MGDG + alpha-D-Galactose  (cytosol)
   Genes: vmi:AL543_17740

Subsystem: Glycerolipid metabolism